# Cardiolipin Biosynthesis CL(i-15:0/i-15:0/18:2(9Z,11Z)/a-21:0) (PW599644)

Organism: Bos taurus
Category: Metabolic
Propagated by homology from PW450959

## Description
Cardiolipin (CL) is an important component of the inner mitochondrial membrane where it constitutes about 20% of the total lipid composition. It is essential for the optimal function of numerous enzymes that are involved in mitochondrial energy metabolism (Wikipedia). Cardiolipin biosynthesis occurs mainly in the mitochondria, but there also exists an alternative synthesis route for CDP-diacylglycerol that takes place in the endoplasmic reticulum. This second route may supplement this pathway. All membrane-localized enzymes are coloured dark green in the image. First, dihydroxyacetone phosphate (or glycerone phosphate) from glycolysis is used by the cytosolic enzyme glycerol-3-phosphate dehydrogenase [NAD(+)] to synthesize sn-glycerol 3-phosphate. Second, the mitochondrial outer membrane enzyme glycerol-3-phosphate acyltransferase esterifies an acyl-group to the sn-1 position of sn-glycerol 3-phosphate to form 1-acyl-sn-glycerol 3-phosphate (lysophosphatidic acid or LPA). Third, the enzyme 1-acyl-sn-glycerol-3-phosphate acyltransferase converts LPA into phosphatidic acid (PA or 1,2-diacyl-sn-glycerol 3-phosphate) by esterifying an acyl-group to the sn-2 position of the glycerol backbone. PA is then transferred to the inner mitochondrial membrane to continue cardiolipin synthesis. Fourth, magnesium-dependent phosphatidate cytidylyltransferase catalyzes the conversion of PA into CDP-diacylglycerol. Fifth, CDP-diacylglycerol--glycerol-3-phosphate 3-phosphatidyltransferase synthesizes phosphatidylglycerophosphate (PGP). Sixth, phosphatidylglycerophosphatase and protein-tyrosine phosphatase dephosphorylates PGP to form phosphatidylglycerol (PG). Last, cardiolipin synthase catalyzes the synthesis of cardiolipin by transferring a phosphatidyl group from a second CDP-diacylglycerol to PG. It requires a divalent metal cation cofactor.

## Reactions among these elements
1. Dihydroxyacetone phosphate + NADH => Glycerol 3-phosphate + NAD; catalyst: Glycerol-3-phosphate dehydrogenase [NAD(+)], cytoplasmic (GPD1)
2. Isopentadecanoyl-CoA + Glycerol 3-phosphate => Coenzyme A + LysoPA(i-15:0/0:0); catalyst: Glycerol-3-phosphate acyltransferase

## Proteins
Glycerol-3-phosphate dehydrogenase [NAD(+)], cytoplasmic (GPD1, Q5EA88); Glycerol-3-phosphate dehydrogenase [NAD(+)], cytoplasmic (GPD1, Q2HJE6); Phosphatidate cytidylyltransferase 2 (CDS2, A0JNC1); CDP-diacylglycerol--glycerol-3-phosphate 3-phosphatidyltransferase, mitochondrial (PGS1, Q2KJ28); Glycerol-3-phosphate acyltransferase; 1-Acyl-sn-glycerol-3-phosphate acyltransferase epsilon; Phosphatidylglycerophosphatase and protein-tyrosine phosphatase 1; Cardiolipin synthase

## Genes in the diagram
GPAM, AGPAT4, PTPMT1, CRLS1

## Metabolites
CDP-DG(18:2(9Z,11Z)/a-21:0); CDP-DG(i-15:0/i-15:0); Coenzyme A; Cytidine monophosphate; Cytidine triphosphate; Dihydroxyacetone phosphate; Glycerol 3-phosphate; Hydrogen Ion; Isopentadecanoyl-CoA; LysoPA(i-15:0/0:0); NAD; NADH; PA(i-15:0/i-15:0); PG(16:0/16:0); Phosphate; Pyrophosphate; Water